AGORA2 Escherichia coli p0305293 7: Drug metabolism
Organism: Escherichia coli p0305293 7
185 reactions and 4 genes.

1. 1-hydroxy S-ibuprofen beta-glucuronidase
   1-hydroxy S-ibuprofen-glucuronide + Water -> 1-hydroxy S-ibuprofen + D-glucuronate + proton  (cytosol)
   Genes: 1116095.3.2108_56.peg

2. 1-OH-midazolam-glucuronide beta-glucuronidase
   1-OH-midazolam-glucuronide + Water -> 1-OH-midazolam + D-glucuronate  (cytosol)
   Genes: 1116095.3.2108_56.peg

3. 2-hydroxy-atorvastatin-acyl-glucuronide beta-glucuronidase
   2-hydroxy-atorvastatin-acyl-glucuronide + Water -> 2-hydroxy-atorvastatin-acid / ortho-hydroxy-atorvastatin acid + D-glucuronate + proton  (cytosol)
   Genes: 1116095.3.2108_56.peg

4. 2-hydroxy-atorvastatin-lactone-glucuronide beta-glucuronidase
   2-hydroxy-atorvastatin-lactone-glucuronide + Water -> 2-hydroxy-atorvastatin-lactone / ortho-hydroxy-atorvastatin lactone + D-glucuronate  (cytosol)
   Genes: 1116095.3.2108_56.peg

5. 2-hydroxy-S-ibuprofen beta-glucuronidase
   2-hydroxy S-ibuprofen-glucuronide + Water -> 2-hydroxy-S-ibuprofen + D-glucuronate + proton  (cytosol)
   Genes: 1116095.3.2108_56.peg

6. 2-Hydroxy Carbamazepine Glucuronide beta-glucuronidase
   2-Hydroxy Carbamazepine Glucuronide + Water -> 2-Hydroxycarbamazepine + D-glucuronate  (cytosol)
   Genes: 1116095.3.2108_56.peg

7. 2-Hydroxymetronidazole Glucuronide beta-glucuronidase
   2-Hydroxymetronidazole Glucuronide + Water -> 2-Hydroxymetronidazole + D-glucuronate  (cytosol)
   Genes: 1116095.3.2108_56.peg

8. 3-hydroxy S-ibuprofen beta-glucuronidase
   3-hydroxy S-ibuprofen-glucuronide + Water -> 3-hydroxy S-ibuprofen + D-glucuronate + proton  (cytosol)
   Genes: 1116095.3.2108_56.peg

9. 3-Hydroxy Carbamazepine Glucuronide beta-glucuronidase
   3-Hydroxy Carbamazepine Glucuronide + Water -> 3-Hydroxycarbamazepine + D-glucuronate  (cytosol)
   Genes: 1116095.3.2108_56.peg

10. 3-Hydroxydesloratadine Glucuronide beta-glucuronidase
   3-Hydroxydesloratadine Glucuronide + Water -> 3-Hydroxydesloratadine + D-glucuronate  (cytosol)
   Genes: 1116095.3.2108_56.peg

11. 3-Hydroxy N-Desethylamiodarone Glucuronide (3-Hydroxy_MDEA_Glc) (M15) beta-glucuronidase
   3-Hydroxy N-Desethylamiodarone Glucuronide (3-Hydroxy_MDEA_Glc) (M15) + Water -> 3-Hydroxy N-Desethylamiodarone (3-Hydroxy_MDEA) (M8) + D-glucuronate  (cytosol)
   Genes: 1116095.3.2108_56.peg

12. 3-Hydroxymorphinan O-Glucuronide beta-glucuronidase
   3-Hydroxymorphinan O-Glucuronide + Water -> 3-Hydroxymorphinan + D-glucuronate  (cytosol)
   Genes: 1116095.3.2108_56.peg

13. 4-Dehydroxytempol 1-O-Glucuronide beta-glucuronidase
   4-Dehydroxytempol 1-O-Glucuronide + Water -> 4-Dehydroxytempol + D-glucuronate + proton  (cytosol)
   Genes: 1116095.3.2108_56.peg

14. 4-OH-midazolam-glucuronide beta-glucuronidase
   4-OH-midazolam-glucuronide + Water -> 4-OH-midazolam + D-glucuronate  (cytosol)
   Genes: 1116095.3.2108_56.peg

15. 4-Hydroxydiclofenac Glucuronide beta-glucuronidase
   4-Hydroxydiclofenac Glucuronide + Water -> 4-Hydroxydiclofenac + D-glucuronate + proton  (cytosol)
   Genes: 1116095.3.2108_56.peg

16. 4-Hydroxybenzyl Ketoprofen Glucuronide beta-glucuronidase
   4-Hydroxybenzyl Ketoprofen Glucuronide + Water -> 4-Hydroxybenzyl Ketoprofen + D-glucuronate + proton  (cytosol)
   Genes: 1116095.3.2108_56.peg

17. 4-Hydroxy Levamisole Glucuronide beta-glucuronidase
   4-Hydroxy Levamisole Glucuronide + Water -> 4-Hydroxy Levamisole (M1) + D-glucuronate  (cytosol)
   Genes: 1116095.3.2108_56.peg

18. 4-Hydroxymethamphetamine Glucuronide beta-glucuronidase
   4-Hydroxymethamphetamine Glucuronide + Water -> 4-Hydroxymethamphetamine + D-glucuronate + proton  (cytosol)
   Genes: 1116095.3.2108_56.peg

19. 4-Hydroxypropranolol Glucuronide beta-glucuronidase
   4-Hydroxypropranolol Glucuronide + Water -> 4-Hydroxypropanolol + D-glucuronate  (cytosol)
   Genes: 1116095.3.2108_56.peg

20. 4-Hydroxy Triazolam Glucuronide beta-glucuronidase
   4-Hydroxy Triazolam Glucuronide + Water -> 4-Hydroxytriazolam + D-glucuronate  (cytosol)
   Genes: 1116095.3.2108_56.peg

21. 4-Hydroxyvoriconazole Glucuronide beta-glucuronidase
   4-Hydroxyvoriconazole Glucuronide + Water -> 4-Hydroxyvoriconazole + D-glucuronate + proton  (cytosol)
   Genes: 1116095.3.2108_56.peg

22. Dihydrouracil Dehydrogenase (NADP) (5,6-dihydro-fluorouracil)
   5,6-Dihydro-5-fluorouracil + Nicotinamide adenine dinucleotide phosphate <-> 5-Fluorouracil + proton + Nicotinamide adenine dinucleotide phosphate - reduced  (cytosol)
   Genes: 1116095.3.2671_36.peg

23. 5-hydroxy-fluvastatin-glucuronide beta-glucuronidase
   5-hydroxy-fluvastatin-glucuronide + Water -> 5-hydroxy-fluvastatin + D-glucuronate  (cytosol)
   Genes: 1116095.3.2108_56.peg

24. 5-Hydroxy-Sulfapyridine-O-Glucuronide beta-glucuronidase
   5-Hydroxy-Sulfapyridine-O-Glucuronide + Water -> 5-Hydroxy-Sulfapyridine + D-glucuronate + proton  (cytosol)
   Genes: 1116095.3.2108_56.peg

25. 6-beta-OH-gliclazide-glucuronide beta-glucuronidase
   6-beta-OH-gliclazide-glucuronide + Water -> 6-beta-OH-gliclazide + D-glucuronate  (cytosol)
   Genes: 1116095.3.2108_56.peg

26. 6-hydroxy-fluvastatin-glucuronide beta-glucuronidase
   6-hydroxy-fluvastatin-glucuronide + Water -> 6-hydroxy-fluvastatin + D-glucuronate  (cytosol)
   Genes: 1116095.3.2108_56.peg

27. 7-beta-OH-gliclazide beta-glucuronidase
   7-beta-OH-gliclazide-glucuronide + Water -> 7-beta-OH-gliclazide + D-glucuronate  (cytosol)
   Genes: 1116095.3.2108_56.peg

28. 7-hydroxy-Efavirenz Glucuronide beta-glucuronidase
   7-hydroxy-Efavirenz Glucuronide + Water -> 7-hydroxy-Efavirenz + D-glucuronate + proton  (cytosol)
   Genes: 1116095.3.2108_56.peg

29. 8 14-Dihydroxyefavirenz Glucuronide beta-glucuronidase
   8,14-Dihydroxyefavirenz Glucuronide + Water -> 8,14-Dihydroxyefavirenz + D-glucuronate + proton  (cytosol)
   Genes: 1116095.3.2108_56.peg

30. 8-hydroxy-Efavirenz Glucuronide beta-glucuronidase
   8-hydroxy-Efavirenz Glucuronide + Water -> 8-hydroxy-Efavirenz + D-glucuronate + proton  (cytosol)
   Genes: 1116095.3.2108_56.peg

31. 5-aminosalicylic acid acetylation
   5-Aminosalicylic Acid (Mesalamine) + Acetyl-CoA -> N-Acetyl-5-Aminosalicylic Acid + Coenzyme A  (cytosol)
   Genes: 1116095.3.1941_48.peg

32. Acetaminophen glucuronide beta-glucuronidase
   Acetaminophen glucuronide + Water -> acetaminophen/ paracetamol + D-glucuronate  (cytosol)
   Genes: 1116095.3.2108_56.peg

33. Acetaminophen Glucuronide beta-glucuronidase
   Acetaminophen Glucuronide + Water -> acetaminophen/ paracetamol + D-glucuronate  (cytosol)
   Genes: 1116095.3.2108_56.peg

34. Acetyl 4-Aminobenzoylglycine Glucuronide beta-glucuronidase
   Acetyl 4-Aminobenzoylglycine Glucuronide + Water -> Acetyl 4-Aminobenzoylglycine + D-glucuronate  (cytosol)
   Genes: 1116095.3.2108_56.peg

35. Glycerone Phosphate Phosphohydrolase (Fostamatinib), periplasmatic
   O2 [periplasm] + R788 (Fostamatinib) [periplasm] -> Carbon dioxide [periplasm] + proton [cytosol] + hydrogenphosphate [cytosol] + R406 [periplasm]

36. 4-Hydroxyalprazolam Glucuronide beta-glucuronidase
   4-Hydroxyalprazolam Glucuronide + Water -> 4-Hydroxyalprazolam + D-glucuronate  (cytosol)
   Genes: 1116095.3.2108_56.peg

37. Alpha-Hydroxyalprazolam Glucuronide beta-glucuronidase
   Alpha-Hydroxyalprazolam Glucuronide + Water -> Alpha-Hydroxyalprazolam + D-glucuronate  (cytosol)
   Genes: 1116095.3.2108_56.peg

38. Desmethylalfentanil Glucuronide (AM14 Glucuronide) beta-glucuronidase
   Desmethylalfentanil Glucuronide (AM14 Glucuronide) + Water -> Desmethylalfentanil (AM14) + D-glucuronate + proton  (cytosol)
   Genes: 1116095.3.2108_56.peg

39. AM1c-glucuronide (cyclosporine) beta-glucuronidase
   AM1c-glucuronide (cyclosporine) + Water -> AM1c (cyclosporine) + D-glucuronate  (cytosol)
   Genes: 1116095.3.2108_56.peg

40. N-(4-Hydroxyphenyl)Propanamide Glucuronide (AM5 Glucuronide) beta-glucuronidase
   N-(4-Hydroxyphenyl)Propanamide Glucuronide (AM5 Glucuronide) + Water -> N-(4-Hydroxyphenyl)Propanamide (AM5) + D-glucuronate + proton  (cytosol)
   Genes: 1116095.3.2108_56.peg

41. Desmethylnoralfentanil Glucuronide (AM6 Glucuronide) beta-glucuronidase
   Desmethylnoralfentanil Glucuronide (AM6 Glucuronide) + Water -> Desmethylnoralfentanil (AM6) + D-glucuronate + proton  (cytosol)
   Genes: 1116095.3.2108_56.peg

42. Carboxylamiodarone Glucuronide (M19) beta-glucuronidase
   Carboxylamiodarone Glucuronide (M19) + Water -> Carboxylamiodarone (M12) + D-glucuronate + proton  (cytosol)
   Genes: 1116095.3.2108_56.peg

43. Amiodarone Glucuronide (M16) beta-glucuronidase
   Amiodarone Glucuronide (M16) + Water -> Amiodarone + D-glucuronate + proton  (cytosol)
   Genes: 1116095.3.2108_56.peg

44. Amantadine M6 Glucuronide beta-glucuronidase
   Amantadine M6 Glucuronide + Water -> Oxidation Product Of M3 M6 + D-glucuronate  (cytosol)
   Genes: 1116095.3.2108_56.peg

45. 4-Aminobenzoylglycine Glucuronide beta-glucuronidase
   4-Aminobenzoylglycine Glucuronide + Water -> 4-Aminobenzoylglycine + D-glucuronate  (cytosol)
   Genes: 1116095.3.2108_56.peg

46. atorvastatin-acyl-glucuronide / G2 beta-glucuronidase
   atorvastatin-acyl-glucuronide / G2 -> atorvastatin-lactone + D-glucuronate  (cytosol)
   Genes: 1116095.3.2108_56.peg

47. atorvastatin-ether-glucuronide -G1 beta-glucuronidase
   atorvastatin-ether-glucuronide -G1 + 2 Water -> atorvastatin-acid + 2 D-glucuronate  (cytosol)
   Genes: 1116095.3.2108_56.peg

48. atorvastatin-lactone-ether-glucuronide / G3 beta-glucuronidase
   atorvastatin-lactone-ether-glucuronide / G3 + Water -> atorvastatin-lactone + D-glucuronate  (cytosol)
   Genes: 1116095.3.2108_56.peg

49. Bis-(P-Hydroxy-Phenyl)-Pyridyl-2-Methane Glucuronide beta-glucuronidase
   Bis-(P-Hydroxy-Phenyl)-Pyridyl-2-Methane Glucuronide + Water -> (Bis-(P-Hydroxyphenyl)-Pyridyl-2-Methane + D-glucuronate + proton  (cytosol)
   Genes: 1116095.3.2108_56.peg

50. BILR M10 beta-glucuronidase
   BILR M10 + Water -> BILR 355 + D-glucuronate + proton  (cytosol)
   Genes: 1116095.3.2108_56.peg

51. BILR M12 beta-glucuronidase
   BILR M12 + Water -> BILR M7 + D-glucuronate + proton  (cytosol)
   Genes: 1116095.3.2108_56.peg

52. BILR M15 beta-glucuronidase
   BILR M15 + Water -> BILR M14 + D-glucuronate + proton  (cytosol)
   Genes: 1116095.3.2108_56.peg

53. BILR M16 beta-glucuronidase
   BILR M16 + Water -> BILR 355 + D-glucuronate + proton  (cytosol)
   Genes: 1116095.3.2108_56.peg

54. Bosentan Glucuronide beta-glucuronidase
   Bosentan Glucuronide + Water -> Bosentan + D-glucuronate + proton  (cytosol)
   Genes: 1116095.3.2108_56.peg

55. Benzoic Acid Glucuronide beta-glucuronidase
   Benzoic Acid Glucuronide + Water -> benzoate + D-glucuronate + proton  (cytosol)
   Genes: 1116095.3.2108_56.peg

56. Chloramphenicol Microbiota nitroreduction, periplasmatic
   Chloramphenicol [periplasm] + proton [cytosol] + Nicotinamide adenine dinucleotide phosphate - reduced [cytosol] <-> Water [cytosol] + Nicotinamide adenine dinucleotide phosphate [cytosol] + Nitrosochloramphenicol [periplasm]

57. S-carboxy ibuprofen beta-glucuronidase
   S-carboxy ibuprofen glucuronide + Water -> S-carboxy ibuprofen + D-glucuronate + proton  (cytosol)
   Genes: 1116095.3.2108_56.peg

58. Carbamazepine Glucuronide beta-glucuronidase
   Carbamazepine Glucuronide + Water -> Carbamazepine + D-glucuronate  (cytosol)
   Genes: 1116095.3.2108_56.peg

59. Cytochrome Cbb3 oxidase (Ubiquinol), periplasmatic
   4 proton [cytosol] + 0.5 O2 [cytosol] + Ubiquinol-8 [cytosol] -> Water [cytosol] + 4 proton [periplasm] + Ubiquinone-8 [cytosol]

60. CD6168 Glucuronide beta-glucuronidase
   CD6168 Glucuronide + Water -> CD6168 + D-glucuronate + 2 proton  (cytosol)
   Genes: 1116095.3.2108_56.peg

61. Chloramphenicol 3-Glucuronide beta-glucuronidase
   Chloramphenicol 3-Glucuronide + Water -> Chloramphenicol + D-glucuronate  (cytosol)
   Genes: 1116095.3.2108_56.peg

62. Carboxycelecoxib Glucuronide beta-glucuronidase
   Carboxycelecoxib Glucuronide + Water -> Carboxycelecoxib + D-glucuronate + proton  (cytosol)
   Genes: 1116095.3.2108_56.peg

63. Celecoxib Glucuronide beta-glucuronidase
   Celecoxib Glucuronide + Water -> Celecoxib + D-glucuronate  (cytosol)
   Genes: 1116095.3.2108_56.peg

64. Clopidogrel Acyl-Beta-D-Glucuronide beta-glucuronidase
   Clopidogrel Acyl-Beta-D-Glucuronide + Water -> Clopidogrel Carboxylic Acid + D-glucuronate  (cytosol)
   Genes: 1116095.3.2108_56.peg

65. cerivastatin-M1-glucuronide beta-glucuronidase
   cerivastatin-M1-glucuronide + Water -> cerivastatin-M1 + D-glucuronate  (cytosol)
   Genes: 1116095.3.2108_56.peg

66. cerivastatin-M23-glucuronide beta-glucuronidase
   cerivastatin-M23-glucuronide + Water -> cerivastatin-M23 + D-glucuronate  (cytosol)
   Genes: 1116095.3.2108_56.peg

67. Clonazepam Microbiota nitroreduction, periplasmatic
   Clonazepam [periplasm] + 3 proton [cytosol] + 3 Nicotinamide adenine dinucleotide phosphate - reduced [cytosol] <-> 7-Aminoclonazepam [periplasm] + 2 Water [cytosol] + 3 Nicotinamide adenine dinucleotide phosphate [cytosol]

68. Deaminated Amiodarone Glucuronide (M14) beta-glucuronidase
   Deaminated Amiodarone Glucuronide (M14) + Water -> Deaminated Amiodarone (M5) + D-glucuronate  (cytosol)
   Genes: 1116095.3.2108_56.peg

69. Diclofenac Acyl Glucuronide beta-glucuronidase
   Diclofenac Acyl Glucuronide + Water -> Diclofenac + D-glucuronate + proton  (cytosol)
   Genes: 1116095.3.2108_56.peg

70. Di-N-Desethylamiodarone Glucuronide Conjugate (DDEA_Glc) beta-glucuronidase
   Di-N-Desethylamiodarone Glucuronide Conjugate (DDEA_Glc) + Water -> Di-N-Desethylamiodarone (DDEA) + D-glucuronate  (cytosol)
   Genes: 1116095.3.2108_56.peg

71. Desmethylastemozole Glucuronide beta-glucuronidase
   Desmethylastemozole Glucuronide + Water -> Desmethylastemizole + D-glucuronate  (cytosol)
   Genes: 1116095.3.2108_56.peg

72. Digoxin 16-Glucuronide beta-glucuronidase
   Digoxin 16-Glucuronide + Water -> Digoxin + D-glucuronate + proton  (cytosol)
   Genes: 1116095.3.2108_56.peg

73. Deleobuvir Glucuronide beta-glucuronidase
   Deleobuvir Glucuronide + Water -> Deleobuvir + D-glucuronate + 2 proton  (cytosol)
   Genes: 1116095.3.2108_56.peg

74. Donepezil Metabolite M11 beta-glucuronidase
   Donepezil Metabolite M11 + Water -> 6-O-Desmethyldonepezil + D-glucuronate  (cytosol)
   Genes: 1116095.3.2108_56.peg

75. Donepezil Metabolite M12 beta-glucuronidase
   Donepezil Metabolite M12 + Water -> 5-O-Desmethyl Donepezil + D-glucuronate  (cytosol)
   Genes: 1116095.3.2108_56.peg

76. Donepezil Metabolite M13 beta-glucuronidase
   Donepezil Metabolite M13 + Water -> Donepezil Metabolite M9 + D-glucuronate  (cytosol)
   Genes: 1116095.3.2108_56.peg

77. Donepezil Metabolite M14 beta-glucuronidase
   Donepezil Metabolite M14 + Water -> Donepezil Metabolite M9 + D-glucuronate  (cytosol)
   Genes: 1116095.3.2108_56.peg

78. Etravarine Dihydroxylated Glucuronide beta-glucuronidase
   Etravarine Dihydroxylated Glucuronide + Water -> Etravarine Dihydroxylated (M4, M5, M6) + D-glucuronate + proton  (cytosol)
   Genes: 1116095.3.2108_56.peg

79. Dihydroxyvoriconazole Glucuronide beta-glucuronidase
   Dihydroxyvoriconazole Glucuronide + Water -> Dihydroxyvoriconazole + D-glucuronate + proton  (cytosol)
   Genes: 1116095.3.2108_56.peg

80. Dextrorphan O-Glucuronide beta-glucuronidase
   Dextrorphan O-Glucuronide + Water -> Dextrorphan + D-glucuronate + proton  (cytosol)
   Genes: 1116095.3.2108_56.peg

81. Efavirenz Glucuronide beta-glucuronidase
   Efavirenz Glucuronide + Water -> Efavirenz + D-glucuronate + proton  (cytosol)
   Genes: 1116095.3.2108_56.peg

82. Eltrombopag Glucuronide (M2) beta-glucuronidase
   Eltrombopag Glucuronide (M2) + Water -> Eltrombopag + D-glucuronate + proton  (cytosol)
   Genes: 1116095.3.2108_56.peg

83. Eltrombopag M4 (Glucuronide Conjugate) beta-glucuronidase
   Eltrombopag M4 (Glucuronide Conjugate) + Water -> D-glucuronate + proton + Sb_Y (Intermediate Of M4)  (cytosol)
   Genes: 1116095.3.2108_56.peg

84. Estradiol-17-glucuronide beta-glucuronidase
   17beta-estradiol 3-glucosiduronic acid + Water -> Estradiol c + D-glucuronate + proton  (cytosol)
   Genes: 1116095.3.2108_56.peg

85. Estriol-16-glucuronide beta-glucuronidase
   16-Glucuronide-estriol + Water -> Estriol c + D-glucuronate + proton  (cytosol)
   Genes: 1116095.3.2108_56.peg

86. Estrone-3-glucuronide beta-glucuronidase
   estrone 3-glucosiduronic acid + Water -> Estrone cytosol + D-glucuronate + proton  (cytosol)
   Genes: 1116095.3.2108_56.peg

87. Ezetimibe Glucuronide beta-glucuronidase
   Ezetimibe Glucuronide + Water -> Ezetimibe + D-glucuronate  (cytosol)
   Genes: 1116095.3.2108_56.peg

88. Cytosine Deaminase (5-Fluorocytosine)
   5-Fluorocytosine + Water + proton -> 5-Fluorouracil + Ammonium  (cytosol)
   Genes: 1116095.3.642.peg

89. Cytosine Deaminase (5-Fluorocytosine), periplasmatic
   5-Fluorocytosine + Water + proton -> 5-Fluorouracil + Ammonium  (periplasm)

90. fluvstatin-glucuronide beta-glucuronidase
   fluvstatin-glucuronide + Water -> fluvastatin + D-glucuronate  (cytosol)
   Genes: 1116095.3.2108_56.peg

91. des-isopropyl-dihydro-fluvastatin-tetranor-glucuronide beta-glucuronidase
   des-isopropyl-dihydro-fluvastatin-tetranor-glucuronide + Water -> des-isopropyl-dihydro-fluvastatin-tetranor + D-glucuronate  (cytosol)
   Genes: 1116095.3.2108_56.peg

92. Galantamine Glucuronide beta-glucuronidase
   Galantamine Glucuronide + Water -> D-glucuronate + Galantamine  (cytosol)
   Genes: 1116095.3.2108_56.peg

93. Gemfibrozil 1-O-Beta-Glucuronide beta-glucuronidase
   Gemfibrozil 1-O-Beta-Glucuronide + Water -> D-glucuronate + Gemfibrozil + proton  (cytosol)
   Genes: 1116095.3.2108_56.peg

94. M3 Glucuronide beta-glucuronidase
   M3 Glucuronide + Water -> D-glucuronate + Gemfibrozil M3 (Benzoic Acid Metabolite) + proton  (cytosol)
   Genes: 1116095.3.2108_56.peg

95. M2 Glucuronide beta-glucuronidase
   M2 Glucuronide + Water -> D-glucuronate + Gemfibrozil M2 (Benzyl Alcohol Metabolite) + proton  (cytosol)
   Genes: 1116095.3.2108_56.peg

96. M1 Glucuronide beta-glucuronidase
   M1 Glucuronide + Water -> D-glucuronate + Gemfibrozil M1 (4-Ring Hydroxylated Metabolite) + proton  (cytosol)
   Genes: 1116095.3.2108_56.peg

97. glucuronide-thiomethyl-acetaminophen conjugate beta-glucuronidase
   glucuronide-thiomethyl-acetaminophen conjugate + Water -> D-glucuronate + thiomethyl-conjugate-acetaminophen  (cytosol)
   Genes: 1116095.3.2108_56.peg

98. H+/K+ Gastric/Non-Gastric P-ATPase And ABC ATPase, periplasmatic, EC 3.6.3.10, 3.6.3.12
   ATP [cytosol] + Water [cytosol] + potassium [periplasm] -> ADP [cytosol] + proton [periplasm] + potassium [cytosol] + hydrogenphosphate [cytosol]

99. Hesperetin 3 7-Diglucuronide beta-glucuronidase
   Water + Hesperetin 3,7-Diglucuronide -> D-glucuronate + Hesperetin 7-O-Glucuronide (Aglycone Of Hesperidin)  (cytosol)
   Genes: 1116095.3.2108_56.peg

100. Hesperetin 7-O-Glucuronide (Aglycone Of Hesperidin) beta-glucuronidase
   Water + Hesperetin 7-O-Glucuronide (Aglycone Of Hesperidin) -> D-glucuronate + Hesperetin  (cytosol)
   Genes: 1116095.3.2108_56.peg

101. Hesperetin 3 7-Diglucuronide beta-glucuronidase
   Water + Hesperetin 3,7-Diglucuronide -> D-glucuronate + Hesperetin 3-O-Glucuronide (Aglycone Of Hesperidin)  (cytosol)
   Genes: 1116095.3.2108_56.peg

102. Hesperetin 3-O-Glucuronide (Aglycone Of Hesperidin) beta-glucuronidase
   Water + Hesperetin 3-O-Glucuronide (Aglycone Of Hesperidin) -> D-glucuronate + Hesperetin  (cytosol)
   Genes: 1116095.3.2108_56.peg

103. Hesperetin 3-O-Glucuronide 7-Sulfate beta-glucuronidase
   Water + Hesperetin 3-O-Glucuronide 7-Sulfate -> D-glucuronate + proton + Hesperetin 7-O-Sulfate  (cytosol)
   Genes: 1116095.3.2108_56.peg

104. Hesperetin 7-O-Glucuronide 3-Sulfate beta-glucuronidase
   Water + Hesperetin 7-O-Glucuronide 3-Sulfate -> D-glucuronate + proton + Hesperetin 3-O-Sulfate  (cytosol)
   Genes: 1116095.3.2108_56.peg

105. ibuprofen acyl glucuronide beta-glucuronidase
   Water + ibuprofen acyl glucuronide -> D-glucuronate + proton + ibuprofen-S  (cytosol)
   Genes: 1116095.3.2108_56.peg

106. Indomethacin Glucuronide beta-glucuronidase
   Water + Indomethacin Glucuronide -> D-glucuronate + proton + Indomethacin  (cytosol)
   Genes: 1116095.3.2108_56.peg

107. Indanyl Glucuronide M1 beta-glucuronidase
   Water + Indanyl Glucuronide M1 -> D-glucuronate + proton + Indinavir  (cytosol)
   Genes: 1116095.3.2108_56.peg

108. 5-aminosalicylic acid acetylation
   Acetyl-CoA + Isoniazid <-> N-Acetylisoniazid + Coenzyme A  (cytosol)
   Genes: 1116095.3.1941_48.peg

109. Isosorbide 5-Mononitrate 2-Beta-D-Glucuronide beta-glucuronidase
   Water + Isosorbide 5-Mononitrate 2-Beta-D-Glucuronide -> D-glucuronate + Isosorbide 5-Mononitrate  (cytosol)
   Genes: 1116095.3.2108_56.peg

110. Ketoprofen Glucuronide beta-glucuronidase
   Water + Ketoprofen Glucuronide -> D-glucuronate + proton + Ketoprofen (2-(3-Benzoylphenyl)Propionic Acid)  (cytosol)
   Genes: 1116095.3.2108_56.peg

111. Losartan-N1-glucuronide beta-glucuronidase
   Water + Losartan-N1-glucuronide -> D-glucuronate + proton + Losartan  (cytosol)
   Genes: 1116095.3.2108_56.peg

112. Losartan-M4 (glucuronide derivative) beta-glucuronidase
   Water + Losartan-M4 (glucuronide derivative) -> D-glucuronate + proton + Losartan-E3174/ losartan-M6  (cytosol)
   Genes: 1116095.3.2108_56.peg

113. Losartan-N2-glucuronide / Losartan-M7 beta-glucuronidase
   Water + Losartan-N2-glucuronide / Losartan-M7 -> D-glucuronate + proton + Losartan  (cytosol)
   Genes: 1116095.3.2108_56.peg

114. Midazolam-glucuronide beta-glucuronidase
   Water + Midazolam-Glucuronide -> D-glucuronate + proton + Midazolam  (cytosol)
   Genes: 1116095.3.2108_56.peg

115. Midazolam Glucuronide beta-glucuronidase
   Water + Midazolam Glucuronide -> D-glucuronate + Midazolam  (cytosol)
   Genes: 1116095.3.2108_56.peg

116. Misonidazole Glucuronide beta-glucuronidase
   Water + Misonidazole Glucuronide -> D-glucuronate + Misonidazole  (cytosol)
   Genes: 1116095.3.2108_56.peg

117. Morphine 3-Glucuronide beta-glucuronidase
   Water + Morphine 3-Glucuronide -> D-glucuronate + proton + Morphine  (cytosol)
   Genes: 1116095.3.2108_56.peg

118. Morphine 6-Glucuronide beta-glucuronidase
   Water + Morphine 6-Glucuronide -> D-glucuronate + proton + Morphine  (cytosol)
   Genes: 1116095.3.2108_56.peg

119. Metronidazole Beta-D-Glucuronide beta-glucuronidase
   Water + Metronidazole Beta-D-Glucuronide -> D-glucuronate + Metronidazole  (cytosol)
   Genes: 1116095.3.2108_56.peg

120. Nisoldipine (M5) Glucuronide beta-glucuronidase
   Water + Nisoldipine (M5) Glucuronide -> D-glucuronate + proton + Nisoldipine (M5)  (cytosol)
   Genes: 1116095.3.2108_56.peg

121. Norverapamil Glucuronide beta-glucuronidase
   Water + proton + Norverapamil Glucuronide -> D-glucuronate + Norverapamil  (cytosol)
   Genes: 1116095.3.2108_56.peg

122. beta-glucuronidase reaction product export Norverapamil, periplasmatic
   Norverapamil [cytosol] -> Norverapamil [periplasm]

123. Nitrazepam Microbiota nitroreduction, periplasmatic
   3 proton [periplasm] + 3 Nicotinamide adenine dinucleotide phosphate - reduced [cytosol] + Nitrazepam, Benzalin, Neozepam [periplasm] <-> 7-Amino Nitrozepam [periplasm] + 2 Water [periplasm] + 3 Nicotinamide adenine dinucleotide phosphate [cytosol]

124. N-Hydroxylated Phenacetin Glucuronide beta-glucuronidase
   N-Hydroxylated Phenacetin Glucuronide + Water -> N-Hydroxylated Phenacetin + D-glucuronate  (cytosol)
   Genes: 1116095.3.2108_56.peg

125. O-Desmethylepigalantamine Glucuronide beta-glucuronidase
   Water + O-Desmethylepigalantamine Glucuronide -> D-glucuronate + O-Desmethylepigalantamine  (cytosol)
   Genes: 1116095.3.2108_56.peg

126. O-Desmethylgalantamine Glucuronide beta-glucuronidase
   Water + O-Desmethylgalantamine Glucuronide -> D-glucuronate + O-Desmethylgalantamine  (cytosol)
   Genes: 1116095.3.2108_56.peg

127. Etravarine Monohydroxylated Glucuronide (M7) beta-glucuronidase
   Water + Etravarine Monohydroxylated Glucuronide (M7) -> D-glucuronate + proton + Etravarine Monohydroxylated (M1, M2, M3)  (cytosol)
   Genes: 1116095.3.2108_56.peg

128. Phenobarbital O-Glucuronide beta-glucuronidase
   Water + Phenobarbital O-Glucuronide -> D-glucuronate + P-Hydroxyphenobarbital  (cytosol)
   Genes: 1116095.3.2108_56.peg

129. 3-(3-Hydroxyphenyl)Propionate Glucuronide beta-glucuronidase
   Water + 3-(3-Hydroxyphenyl)Propionate Glucuronide -> D-glucuronate + p-hydroxyphenylpropionic acid  (cytosol)
   Genes: 1116095.3.2108_56.peg

130. Phenacetin Glucuronide beta-glucuronidase
   Water + Phenacetin Glucuronide -> N-Hydroxylated Phenacetin + D-glucuronate  (cytosol)
   Genes: 1116095.3.2108_56.peg

131. Probenecid Acyl Beta-D-Glucuronide beta-glucuronidase
   Water + Probenecid Acyl Beta-D-Glucuronide -> D-glucuronate + proton + Probenecid  (cytosol)
   Genes: 1116095.3.2108_56.peg

132. Prontosil Glucuronide beta-glucuronidase
   Water + Prontosil Glucuronide -> D-glucuronate + Prontosil  (cytosol)
   Genes: 1116095.3.2108_56.peg

133. Propranolol Glucuronide beta-glucuronidase
   Water + Propranolol Glucuronide -> D-glucuronate + Propranolol  (cytosol)
   Genes: 1116095.3.2108_56.peg

134. Paroxetine Mii Glucuronide beta-glucuronidase
   Water + Paroxetine Mii Glucuronide -> D-glucuronate + proton + Paroxetine Mii  (cytosol)
   Genes: 1116095.3.2108_56.peg

135. Paroxetine Mi Glucuronide beta-glucuronidase
   Water + Paroxetine Mi Glucuronide -> D-glucuronate + proton + Paroxetine Mi  (cytosol)
   Genes: 1116095.3.2108_56.peg

136. pitavastatin-glucuronide beta-glucuronidase
   2 Water + pitavastatin-glucuronide -> 2 D-glucuronate + 2 proton + pitavastatin  (cytosol)
   Genes: 1116095.3.2108_56.peg

137. pravastatin glucuronide beta-glucuronidase
   Water + pravastatin glucuronide -> D-glucuronate + pravastatin  (cytosol)
   Genes: 1116095.3.2108_56.peg

138. Lactam N-Glucuronide Of R406 beta-glucuronidase
   Water + Lactam N-Glucuronide Of R406 -> D-glucuronate + proton + R406  (cytosol)
   Genes: 1116095.3.2108_56.peg

139. Glucuronide R529 beta-glucuronidase
   Water + Glucuronide R529 -> D-glucuronate + proton + R529  (cytosol)
   Genes: 1116095.3.2108_56.peg

140. Regorafenib-glucuronide beta-glucuronidase
   Water + regorafenib-N-ß-glucuronide -> D-glucuronate + proton + Regorafenib  (cytosol)
   Genes: 1116095.3.2108_56.peg

141. Repaglinide Acyl-Beta-D-Glucuronide beta-glucuronidase
   Water + Repaglinide Acyl-Beta-D-Glucuronide -> D-glucuronate + proton + Repaglinide  (cytosol)
   Genes: 1116095.3.2108_56.peg

142. SKF 104557 Carbamyl Glucuronide beta-glucuronidase
   Water + SKF 104557 Carbamyl Glucuronide -> Carbon dioxide + D-glucuronate + proton + SKF 104557 (N-Despropyl Ropinirole)  (cytosol)
   Genes: 1116095.3.2108_56.peg

143. SKF 96990 Glucuronide beta-glucuronidase
   Water + SKF 96990 Glucuronide -> D-glucuronate + SKF 96990  (cytosol)
   Genes: 1116095.3.2108_56.peg

144. SKF 89124 Glucuronide beta-glucuronidase
   Water + SKF 89124 Glucuronide -> D-glucuronate + Hydroxy Ropinirole  (cytosol)
   Genes: 1116095.3.2108_56.peg

145. rosuvastatin-glucuronide beta-glucuronidase
   2 Water + rosuvastatin-glucuronide -> 2 D-glucuronate + 2 proton + rosuvastatin  (cytosol)
   Genes: 1116095.3.2108_56.peg

146. R-6-Hydroxywarfarin Glucuronate beta-glucuronidase
   R-6-Hydroxywarfarin Glucuronate + Water -> R-6-Hydroxywarfarin + D-glucuronate + 2 proton  (cytosol)
   Genes: 1116095.3.2108_56.peg

147. R-7-Hydroxy Warfarin Glucuronate beta-glucuronidase
   R-7-Hydroxy Warfarin Glucuronate + Water -> R-7-Hydroxywarfarin + D-glucuronate + 2 proton  (cytosol)
   Genes: 1116095.3.2108_56.peg

148. R-8-Hydroxywarfarin Glucuronate beta-glucuronidase
   R-8-Hydroxywarfarin Glucuronate + Water -> R-8-Hydroxywarfarin + D-glucuronate + 2 proton  (cytosol)
   Genes: 1116095.3.2108_56.peg

149. SCH 488128 beta-glucuronidase
   Water + SCH 488128 -> Ezetimibe + D-glucuronate  (cytosol)
   Genes: 1116095.3.2108_56.peg

150. SCH 57871 Glucuronide beta-glucuronidase
   Water + SCH 57871 Glucuronide -> D-glucuronate + SCH 57871  (cytosol)
   Genes: 1116095.3.2108_56.peg

151. Selenate reductase (2-demethylmenaquinone), periplasmatic
   2-Demethylmenaquinol 8 [cytosol] + selenate [periplasm] -> 2-Demethylmenaquinone 8 [cytosol] + Water [periplasm] + selenite [periplasm]

152. Selenate reductase (Menaquinol), periplasmatic
   Menaquinol 8 [cytosol] + selenate [periplasm] -> Water [periplasm] + Menaquinone 8 [cytosol] + selenite [periplasm]

153. Nw 1689 Acyl Glucuronide beta-glucuronidase
   Water + Nw 1689 Acyl Glucuronide -> D-glucuronate + proton + Nw 1689 (N-Dealkylated Safinamide)  (cytosol)
   Genes: 1116095.3.2108_56.peg

154. Sulfathiazole Glucuronide beta-glucuronidase
   Water + Sulfathiazole Glucuronide -> D-glucuronate + Sulfathiazole  (cytosol)
   Genes: 1116095.3.2108_56.peg

155. simvastatin-acyl-glucuronide beta-glucuronidase
   Water + simvastatin-acyl-glucuronide -> D-glucuronate + proton + simvastatin dihydroxy acid form  (cytosol)
   Genes: 1116095.3.2108_56.peg

156. 2-Sulfamoylacetylphenol Glucuronide beta-glucuronidase
   Water + 2-Sulfamoylacetylphenol Glucuronide -> D-glucuronate + proton + 2-Sulfamoylacetylphenol  (cytosol)
   Genes: 1116095.3.2108_56.peg

157. SN38 glucuronide beta-glucuronidase
   Water + SN38 glucuronide -> D-glucuronate + proton + SN-38  (cytosol)
   Genes: 1116095.3.2108_56.peg

158. Sulfinpyrazone Glucuronide beta-glucuronidase
   Water + Sulfinpyrazone Glucuronide -> D-glucuronate + Sulfinpyrazone  (cytosol)
   Genes: 1116095.3.2108_56.peg

159. Sulfinpyrazone Sulfone Glucuronide beta-glucuronidase
   Water + Sulfinpyrazone Sulfone Glucuronide -> D-glucuronate + Sulfinpyrazone Sulfone  (cytosol)
   Genes: 1116095.3.2108_56.peg

160. Sitagliptin M3 (Ether Glucuronide Conjugate Of A Hydroxylated Derivative) beta-glucuronidase
   Water + Sitagliptin M3 (Ether Glucuronide Conjugate Of A Hydroxylated Derivative) -> D-glucuronate + Sitagliptin  (cytosol)
   Genes: 1116095.3.2108_56.peg

161. Sitagliptin M4 (N-Carbomyl Glucuronide Conjugate) beta-glucuronidase
   Water + proton + Sitagliptin M4 (N-Carbomyl Glucuronide Conjugate) -> Carbon dioxide + D-glucuronate + Sitagliptin  (cytosol)
   Genes: 1116095.3.2108_56.peg

162. S-4-Hydroxywarfarin Glucuronate beta-glucuronidase
   S-4-Hydroxywarfarin Glucuronate + Water -> S-4-Hydroxywarfarin + D-glucuronate + 2 proton  (cytosol)
   Genes: 1116095.3.2108_56.peg

163. S-6-Hydroxywarfarin Glucuronate beta-glucuronidase
   S-6-Hydroxywarfarin Glucuronate + Water -> S-6-Hydroxywarfarin + D-glucuronate + 2 proton  (cytosol)
   Genes: 1116095.3.2108_56.peg

164. N-(2-Methyl-3-Chlorophenyl)-Anthranilic Acid beta-glucuronidase
   Water + N-(2-Methyl-3-Chlorophenyl)-Anthranilic Acid -> D-glucuronate + proton + Tolfenamic Acid  (cytosol)
   Genes: 1116095.3.2108_56.peg

165. Troglitazone Glucuronide beta-glucuronidase
   Water + Troglitazone Glucuronide -> D-glucuronate + Troglitazone  (cytosol)
   Genes: 1116095.3.2108_56.peg

166. NAD(P) transhydrogenase, periplasmatic, EC 1.6.1.1
   2 proton [periplasm] + Nicotinamide adenine dinucleotide - reduced [cytosol] + Nicotinamide adenine dinucleotide phosphate [cytosol] -> 2 proton [cytosol] + Nicotinamide adenine dinucleotide [cytosol] + Nicotinamide adenine dinucleotide phosphate - reduced [cytosol]

167. N-(2-Hydroxymethyl-3-Chlorophenyl)-Anthranilic Acid beta-glucuronidase
   Water + N-(2-Hydroxymethyl-3-Chlorophenyl)-Anthranilic Acid -> D-glucuronate + proton + Tolfenamic Acid 2  (cytosol)
   Genes: 1116095.3.2108_56.peg

168. N-(2-Hydroxymethyl-3-Chloro-4-Hydroxyphenyl)-Anthranilic Acid beta-glucuronidase
   Water + N-(2-Hydroxymethyl-3-Chloro-4-Hydroxyphenyl)-Anthranilic Acid -> D-glucuronate + proton + Tolfenamic Acid 2A  (cytosol)
   Genes: 1116095.3.2108_56.peg

169. N-(2-Formyl-3-Chlorophenyl) Anthranilic Acid beta-glucuronidase
   Water + N-(2-Formyl-3-Chlorophenyl) Anthranilic Acid -> D-glucuronate + proton + Tolfenamic Acid 3  (cytosol)
   Genes: 1116095.3.2108_56.peg

170. Tolfenamic Acid M4A beta-glucuronidase
   Water + Tolfenamic Acid M4A -> D-glucuronate + proton + Tolfenamic Acid 1A  (cytosol)
   Genes: 1116095.3.2108_56.peg

171. N-(2-Methyl-3- Chloro-4-Hydroxyphenyl)-Anthranilic Acid beta-glucuronidase
   Water + N-(2-Methyl-3- Chloro-4-Hydroxyphenyl)-Anthranilic Acid -> D-glucuronate + proton + Tolfenamic Acid 1A  (cytosol)
   Genes: 1116095.3.2108_56.peg

172. Tolfenamic Acid M5A beta-glucuronidase
   Water + Tolfenamic Acid M5A -> D-glucuronate + Tolfenamic Acid 1B  (cytosol)
   Genes: 1116095.3.2108_56.peg

173. Tolfenamic Acid M5B beta-glucuronidase
   Water + Tolfenamic Acid M5B -> D-glucuronate + N-(2-Methyl-3-Chloro-5-Hydroxyphenyl)-Anthranilic Acid  (cytosol)
   Genes: 1116095.3.2108_56.peg

174. N-(2-Methyl-3-Chloro-5-Hydroxyphenyl)-Anthranilic Acid beta-glucuronidase
   Water + N-(2-Methyl-3-Chloro-5-Hydroxyphenyl)-Anthranilic Acid -> D-glucuronate + proton + Tolfenamic Acid 1B  (cytosol)
   Genes: 1116095.3.2108_56.peg

175. N-(2-Carboxy-3-Chlorophenyl)-Anthranilic Acid beta-glucuronidase
   Water + N-(2-Carboxy-3-Chlorophenyl)-Anthranilic Acid -> D-glucuronate + proton + Tolfenamic Acid 4  (cytosol)
   Genes: 1116095.3.2108_56.peg

176. N-(2-Methyl-3-Chloro-4-Metoxyphenyl)-Anthranilic Acid beta-glucuronidase
   Water + N-(2-Methyl-3-Chloro-4-Metoxyphenyl)-Anthranilic Acid -> D-glucuronate + proton + Tolfenamic Acid 1X  (cytosol)
   Genes: 1116095.3.2108_56.peg

177. Telmisartan Glucuronide beta-glucuronidase
   Water + Telmisartan Glucuronide -> D-glucuronate + proton + Telmisartan  (cytosol)
   Genes: 1116095.3.2108_56.peg

178. Tolcapone N-Acetyl Amino Glucuronide beta-glucuronidase
   Water + Tolcapone N-Acetyl Amino Glucuronide -> D-glucuronate + Tolcapone N-Acetyl Amino Metabolite  (cytosol)
   Genes: 1116095.3.2108_56.peg

179. Tolcapone Amine Glucuronide beta-glucuronidase
   Water + Tolcapone Amine Glucuronide -> D-glucuronate + Tolcapone Amine Derivative  (cytosol)
   Genes: 1116095.3.2108_56.peg

180. Tolcapone 3-Beta-D-Glucuronide beta-glucuronidase
   Water + Tolcapone 3-Beta-D-Glucuronide -> D-glucuronate + Tolcapone  (cytosol)
   Genes: 1116095.3.2108_56.peg

181. Tempol 1-O-Glucuronide And 4-O-Glucoside beta-glucuronidase
   Water + Tempol 1-O-Glucuronide And 4-O-Glucoside -> D-glucuronate + proton + Tempol 4-O-Glucoside  (cytosol)
   Genes: 1116095.3.2108_56.peg

182. Tempol 4-O-Glucuronide beta-glucuronidase
   Water + Tempol 4-O-Glucuronide -> D-glucuronate + proton + Tempol Hydroxylamine  (cytosol)
   Genes: 1116095.3.2108_56.peg

183. thiomethyl-sulphoxide-acetaminophen-glucuronide beta-glucuronidase
   Water + thiomethyl-sulphoxide-acetaminophen-glucuronide -> D-glucuronate + thiomethyl-sulphoxide-conjugate-acetaminophen  (cytosol)
   Genes: 1116095.3.2108_56.peg

184. Eltrombopag M3 (Glucuronide Conjugate) beta-glucuronidase
   2 S-Adenosyl-L-homocysteine + Eltrombopag M3 (Glucuronide Conjugate) + 4 proton + 2 Nicotinamide adenine dinucleotide - reduced -> 2 S-Adenosyl-L-methionine + D-glucuronate + 2 Nicotinamide adenine dinucleotide + Sb-611855 (Intermediate Of M3)  (cytosol)
   Genes: 1116095.3.2108_56.peg

185. glucuronide-conjugate of 3-methoxy-acetaminophen beta-glucuronidase
   S-Adenosyl-L-methionine + glucuronide-conjugate of 3-methoxy-acetaminophen + Water -> 3-methoxy-acetaminophen + S-Adenosyl-L-homocysteine + D-glucuronate + proton  (cytosol)
   Genes: 1116095.3.2108_56.peg

Genes: 1116095.3.2108_56.peg, 1116095.3.2671_36.peg, 1116095.3.1941_48.peg, 1116095.3.642.peg